Pathway: Microbial metabolism in diverse environments - Polaromonas sp. JS666 (part 3 of 3)
KEGG pathway pol01120
Organism: Polaromonas sp. JS666 (Prokaryotes > Bacteria > Betaproteobacteria > Polaromonas)
Projected from a reference pathway through KEGG orthologs, so not all of it need apply to this organism.

## Further reactions
- Vanillate <=> 3,4-Dihydroxybenzoate. Vanillate + Oxygen + NADH + H+ <=> 3,4-Dihydroxybenzoate + NAD+ + H2O + Formaldehyde (R05274, EC 1.14.13.82). Catalysed by vanillate monooxygenase: Bpro_3387; vanillate monooxygenase ferredoxin subunit: Bpro_0995, Bpro_3385.
- L-Fuculose 1-phosphate <=> (S)-Lactaldehyde + Glycerone phosphate. L-Fuculose 1-phosphate <=> Glycerone phosphate + (S)-Lactaldehyde (R02262, EC 4.1.2.17). Catalysed by L-fuculose-phosphate aldolase: Bpro_0283.
- 2-Hydroxycyclohexan-1-one <=> 1-Oxa-2-oxo-3-hydroxycycloheptane. NADPH + 2-Hydroxycyclohexan-1-one + H+ + Oxygen <=> NADP+ + 1-Oxa-2-oxo-3-hydroxycycloheptane + H2O (R06622, EC 1.14.13.22). Catalysed by cyclohexanone monooxygenase: Bpro_5565.
- 2-Carboxy-2,5-dihydro-5-oxofuran-2-acetate <=> 3-Carboxy-cis,cis-muconate (R03307, EC 5.5.1.2). Catalysed by 3-carboxy-cis,cis-muconate cycloisomerase: Bpro_1855, Bpro_4557.
- 2-Carboxy-2,5-dihydro-5-oxofuran-2-acetate <=> 2-Oxo-2,3-dihydrofuran-5-acetate. 2-Carboxy-2,5-dihydro-5-oxofuran-2-acetate <=> 2-Oxo-2,3-dihydrofuran-5-acetate + CO2 (R03470, EC 4.1.1.44). Catalysed by 4-carboxymuconolactone decarboxylase: Bpro_1856, Bpro_1901.
- D-Allose 6-phosphate <=> D-Allulose 6-phosphate (R09030, EC 5.3.1.6). Catalysed by ribose 5-phosphate isomerase B: Bpro_1460.
- 3-Hydroxy-3-(4-methylpent-3-en-1-yl)glutaryl-CoA <=> 7-Methyl-3-oxo-6-octenoyl-CoA. 3-Hydroxy-3-(4-methylpent-3-en-1-yl)glutaryl-CoA <=> 7-Methyl-3-oxo-6-octenoyl-CoA + Acetate (R08090, EC 4.1.3.4). Catalysed by hydroxymethylglutaryl-CoA lyase: Bpro_2353, Bpro_4037, Bpro_4155, Bpro_5269.
- 7-Methyl-3-oxo-6-octenoyl-CoA <=> 5-Methylhex-4-enoyl-CoA + Acetyl-CoA. 7-Methyl-3-oxo-6-octenoyl-CoA + CoA <=> 5-Methylhex-4-enoyl-CoA + Acetyl-CoA (R08091, EC 2.3.1.16). Catalysed by acetyl-CoA acyltransferase: Bpro_2572, Bpro_3953.
- (2E)-5-Methylhexa-2,4-dienoyl-CoA <=> 3-Hydroxy-5-methylhex-4-enoyl-CoA. (2E)-5-Methylhexa-2,4-dienoyl-CoA + H2O <=> 3-Hydroxy-5-methylhex-4-enoyl-CoA (R08093, EC 4.2.1.17). Catalysed by enoyl-CoA hydratase: Bpro_1122; 3-hydroxyacyl-CoA dehydrogenase / enoyl-CoA hydratase / 3-hydroxybutyryl-CoA epimerase: Bpro_3016.
- 3-Hydroxy-5-methylhex-4-enoyl-CoA <=> 5-Methyl-3-oxo-4-hexenoyl-CoA. 3-Hydroxy-5-methylhex-4-enoyl-CoA + NAD+ <=> 5-Methyl-3-oxo-4-hexenoyl-CoA + NADH + H+ (R08094, EC 1.1.1.35). Catalysed by 3-hydroxyacyl-CoA dehydrogenase / enoyl-CoA hydratase / 3-hydroxybutyryl-CoA epimerase: Bpro_3016.
- 5-Methyl-3-oxo-4-hexenoyl-CoA <=> 3-Methylcrotonyl-CoA. 5-Methyl-3-oxo-4-hexenoyl-CoA + CoA <=> 3-Methylcrotonyl-CoA + Acetyl-CoA (R08095, EC 2.3.1.16). Catalysed by acetyl-CoA acyltransferase: Bpro_2572, Bpro_3953.
- (S)-Mandelate <=> (R)-Mandelate (R03791, EC 5.1.2.2). Catalysed by mandelate racemase: Bpro_0536, Bpro_5180.
- (S)-4-Hydroxymandelate <=> (R)-4-Hydroxymandelate (R04161, EC 5.1.2.2). Catalysed by mandelate racemase: Bpro_0536, Bpro_5180.
- Chloranil <=> Tetrachlorohydroquinone. Tetrachlorohydroquinone + NAD+ <=> Chloranil + NADH + H+ (R11585, EC 1.1.1.404). Catalysed by tetrachlorobenzoquinone reductase: Bpro_3680.
- 2-Chloromaleylacetate <=> 2-Maleylacetate. 2-Chloromaleylacetate + NADH <=> 2-Maleylacetate + NAD+ + Cl- (R05355, EC 1.3.1.32). Catalysed by maleylacetate reductase: Bpro_2063.
- 2-Aminoethylphosphonate <=> Phosphonoacetaldehyde. 2-Aminoethylphosphonate + Pyruvate <=> Phosphonoacetaldehyde + L-Alanine (R04152, EC 2.6.1.37). Catalysed by 2-aminoethylphosphonate-pyruvate transaminase: Bpro_3216, Bpro_4697.
- O-Phospho-L-serine <=> 3-Phosphonooxypyruvate. O-Phospho-L-serine + 2-Oxoglutarate <=> 3-Phosphonooxypyruvate + L-Glutamate (R04173, EC 2.6.1.52). Catalysed by phosphoserine aminotransferase: Bpro_1793.
- 2,3,4,5-Tetrahydrodipicolinate <=> (2S,4S)-4-Hydroxy-2,3,4,5-tetrahydrodipicolinate. 2,3,4,5-Tetrahydrodipicolinate + NAD+ + H2O <=> (2S,4S)-4-Hydroxy-2,3,4,5-tetrahydrodipicolinate + NADH + H+ (R04198, EC 1.17.1.8). Catalysed by 4-hydroxy-tetrahydrodipicolinate reductase: Bpro_4608.
- 2,3,4,5-Tetrahydrodipicolinate <=> (2S,4S)-4-Hydroxy-2,3,4,5-tetrahydrodipicolinate. 2,3,4,5-Tetrahydrodipicolinate + NADP+ + H2O <=> (2S,4S)-4-Hydroxy-2,3,4,5-tetrahydrodipicolinate + NADPH + H+ (R04199, EC 1.17.1.8). Catalysed by 4-hydroxy-tetrahydrodipicolinate reductase: Bpro_4608.
- 3-Chloro-cis,cis-muconate <=> Protoanemonin. 3-Chloro-cis,cis-muconate <=> Protoanemonin + Hydrochloric acid + CO2 (R05390, EC 5.5.1.1). Catalysed by muconate cycloisomerase: Bpro_4404.
- Protoanemonin <=> cis-Acetylacrylate. Protoanemonin + H2O <=> cis-Acetylacrylate (R05510, EC 3.1.1.45). Catalysed by carboxymethylenebutenolidase: Bpro_0241, Bpro_1733, Bpro_2724.
- 2-Pyrone-4,6-dicarboxylate <=> (1E)-4-Oxobut-1-ene-1,2,4-tricarboxylate. 2-Pyrone-4,6-dicarboxylate + H2O <=> (1E)-4-Oxobut-1-ene-1,2,4-tricarboxylate (R04277, EC 3.1.1.57). Catalysed by 2-pyrone-4,6-dicarboxylate lactonase: Bpro_2147, Bpro_4322.
- 2-Bromomaleylacetate <=> 2-Maleylacetate. 2-Bromomaleylacetate + NADH + H+ <=> 2-Maleylacetate + NAD+ + Bromide (R07781, EC 1.3.1.32). Catalysed by maleylacetate reductase: Bpro_2063.
- 2,3,4,5-Tetrahydrodipicolinate <=> N-Succinyl-2-L-amino-6-oxoheptanedioate. Succinyl-CoA + 2,3,4,5-Tetrahydrodipicolinate + H2O <=> CoA + N-Succinyl-2-L-amino-6-oxoheptanedioate (R04365, EC 2.3.1.117). Catalysed by 2,3,4,5-tetrahydropyridine-2,6-dicarboxylate N-succinyltransferase: Bpro_1996.
- N-Succinyl-LL-2,6-diaminoheptanedioate <=> N-Succinyl-2-L-amino-6-oxoheptanedioate. N-Succinyl-LL-2,6-diaminoheptanedioate + 2-Oxoglutarate <=> N-Succinyl-2-L-amino-6-oxoheptanedioate + L-Glutamate (R04475, EC 2.6.1.17). Catalysed by acetylornithine/N-succinyldiaminopimelate aminotransferase: Bpro_3572; N-succinyldiaminopimelate aminotransferase: Bpro_1997.
- 4-Carboxy-4-hydroxy-2-oxoadipate <=> (1E,3E)-4-Hydroxybuta-1,3-diene-1,2,4-tricarboxylate. 4-Carboxy-4-hydroxy-2-oxoadipate <=> (1E)-4-Oxobut-1-ene-1,2,4-tricarboxylate + H2O (R04478, EC 4.2.1.83). Catalysed by 4-oxalmesaconate hydratase: Bpro_4320.
- cis-4-Carboxymethylenebut-2-en-4-olide <=> 2-Maleylacetate. cis-4-Carboxymethylenebut-2-en-4-olide + H2O <=> 2-Maleylacetate (R03893, EC 3.1.1.45). Catalysed by carboxymethylenebutenolidase: Bpro_0241, Bpro_1733, Bpro_2724.
- 1,2-Dichloroethane <=> 2-Chloroethanol. 1,2-Dichloroethane + H2O <=> 2-Chloroethanol + Hydrochloric acid (R05284, EC 3.8.1.5). Catalysed by haloalkane dehalogenase: Bpro_2447.
- Chloroacetaldehyde <=> Chloroacetic acid. Chloroacetaldehyde + NAD+ + H2O <=> Chloroacetic acid + NADH + H+ (R05286, EC 1.2.1.3). Catalysed by aldehyde dehydrogenase (NAD+): Bpro_0055, Bpro_0091, Bpro_2290, Bpro_2450, Bpro_5303.
- Chloroacetic acid <=> Glycolate. Chloroacetic acid + H2O <=> Glycolate + Hydrochloric acid (R05287, EC 3.8.1.2, 3.8.1.3). Catalysed by 2-haloacid dehalogenase: Bpro_0056, Bpro_0530, Bpro_4516, Bpro_5186; haloacetate dehalogenase: Bpro_3067, Bpro_4478.
- 4-Methylmuconolactone <=> 3-Methyl-cis,cis-hexadienedioate (R05300, EC 5.5.1.1). Catalysed by muconate cycloisomerase: Bpro_4404.
- trans-1,3-Dichloropropene <=> trans-3-Chloro-2-propene-1-ol. trans-1,3-Dichloropropene + H2O <=> trans-3-Chloro-2-propene-1-ol + Hydrochloric acid (R05367, EC 3.8.1.5). Catalysed by haloalkane dehalogenase: Bpro_2447.
- trans-3-Chloro-2-propene-1-ol <=> trans-3-Chloroallyl aldehyde. trans-3-Chloro-2-propene-1-ol + NAD+ <=> trans-3-Chloroallyl aldehyde + NADH + H+ (R05233, EC 1.1.1.1). Catalysed by S-(hydroxymethyl)glutathione dehydrogenase / alcohol dehydrogenase: Bpro_3129; alcohol dehydrogenase, propanol-preferring: Bpro_1201, Bpro_5563.
- trans-3-Chloroallyl aldehyde <=> trans-3-Chloroacrylic acid. trans-3-Chloroallyl aldehyde + H2O <=> trans-3-Chloroacrylic acid + 2 H+ (R05237, EC 1.2.1.3). Catalysed by aldehyde dehydrogenase (NAD+): Bpro_0055, Bpro_0091, Bpro_2290, Bpro_2450, Bpro_5303.
- cis-1,3-Dichloropropene <=> cis-3-Chloro-2-propene-1-ol. cis-1,3-Dichloropropene + H2O <=> cis-3-Chloro-2-propene-1-ol + Hydrochloric acid (R05368, EC 3.8.1.5). Catalysed by haloalkane dehalogenase: Bpro_2447.
- cis-3-Chloro-2-propene-1-ol <=> cis-3-Chloroallyl aldehyde. cis-3-Chloro-2-propene-1-ol + NAD+ <=> cis-3-Chloroallyl aldehyde + NADH + H+ (R05234, EC 1.1.1.1). Catalysed by S-(hydroxymethyl)glutathione dehydrogenase / alcohol dehydrogenase: Bpro_3129; alcohol dehydrogenase, propanol-preferring: Bpro_1201, Bpro_5563.
- cis-3-Chloroallyl aldehyde <=> cis-3-Chloroacrylic acid. cis-3-Chloroallyl aldehyde + H2O <=> cis-3-Chloroacrylic acid + 2 H+ (R05238, EC 1.2.1.3). Catalysed by aldehyde dehydrogenase (NAD+): Bpro_0055, Bpro_0091, Bpro_2290, Bpro_2450, Bpro_5303.
- 4-Hydroxyphthalate <=> 3-Hydroxybenzoate. 4-Hydroxyphthalate <=> 3-Hydroxybenzoate + CO2 (R05375, EC 4.1.1.55). Catalysed by 4,5-dihydroxyphthalate decarboxylase: Bpro_1912.
- 1,3,4,6-Tetrachloro-1,4-cyclohexadiene <=> 2,4,5-Trichloro-2,5-cyclohexadiene-1-ol. 1,3,4,6-Tetrachloro-1,4-cyclohexadiene + H2O <=> 2,4,5-Trichloro-2,5-cyclohexadiene-1-ol + Hydrochloric acid (R05369, EC 3.8.1.5). Catalysed by haloalkane dehalogenase: Bpro_2447.
- 2,4,5-Trichloro-2,5-cyclohexadiene-1-ol <=> 2,5-Dichloro-2,5-cyclohexadiene-1,4-diol. 2,4,5-Trichloro-2,5-cyclohexadiene-1-ol + H2O <=> 2,5-Dichloro-2,5-cyclohexadiene-1,4-diol + Hydrochloric acid (R05370, EC 3.8.1.5). Catalysed by haloalkane dehalogenase: Bpro_2447.
- Fluorene <=> Fluoren-9-ol. Fluorene + Oxygen + NADH + H+ <=> Fluoren-9-ol + NAD+ + H2O (R05422, EC 1.14.12.12, 1.14.12.-). Catalysed by naphthalene 1,2-dioxygenase ferredoxin component: Bpro_0985; naphthalene 1,2-dioxygenase ferredoxin reductase component: Bpro_0980.
- Fluorene <=> (+)-(3S,4R)-cis-3,4-Dihydroxy-3,4-dihydrofluorene. Fluorene + Oxygen + NADH + H+ <=> (+)-(3S,4R)-cis-3,4-Dihydroxy-3,4-dihydrofluorene + NAD+ (R05423, EC 1.14.12.12). Catalysed by naphthalene 1,2-dioxygenase ferredoxin component: Bpro_0985; naphthalene 1,2-dioxygenase ferredoxin reductase component: Bpro_0980.
- Ethylbenzene <=> Styrene. Ethylbenzene <=> Styrene + 2 H+ (R05424, EC 1.14.12.12). Catalysed by naphthalene 1,2-dioxygenase ferredoxin component: Bpro_0985; naphthalene 1,2-dioxygenase ferredoxin reductase component: Bpro_0980.
- Ethylbenzene <=> (S)-1-Phenylethanol. Ethylbenzene + Oxygen + NADH + H+ <=> (S)-1-Phenylethanol + NAD+ + H2O (R05425, EC 1.14.12.12). Catalysed by naphthalene 1,2-dioxygenase ferredoxin component: Bpro_0985; naphthalene 1,2-dioxygenase ferredoxin reductase component: Bpro_0980.
- Acetophenone <=> 2-Hydroxyacetophenone. 2 Acetophenone + Oxygen <=> 2 2-Hydroxyacetophenone (R05427, EC 1.14.12.12). Catalysed by naphthalene 1,2-dioxygenase ferredoxin component: Bpro_0985; naphthalene 1,2-dioxygenase ferredoxin reductase component: Bpro_0980.
- Benzoylacetyl-CoA <=> Benzoyl-CoA. Benzoylacetyl-CoA + CoA <=> Benzoyl-CoA + Acetyl-CoA (R05506, EC 2.3.1.16). Catalysed by acetyl-CoA acyltransferase: Bpro_2572, Bpro_3953.
- (S)-1-Phenylethanol <=> Acetophenone. (S)-1-Phenylethanol + Oxygen + NADH + H+ <=> Acetophenone + NAD+ + 2 H2O (R05426, EC 1.14.12.12). Catalysed by naphthalene 1,2-dioxygenase ferredoxin component: Bpro_0985; naphthalene 1,2-dioxygenase ferredoxin reductase component: Bpro_0980.
- 3-(3-Hydroxyphenyl)propanoic acid <=> 3-(2,3-Dihydroxyphenyl)propanoate. 3-(3-Hydroxyphenyl)propanoic acid + Oxygen + NADH + H+ <=> 3-(2,3-Dihydroxyphenyl)propanoate + H2O + NAD+ (R06786, EC 1.14.13.127). Catalysed by 3-(3-hydroxy-phenyl)propionate hydroxylase: Bpro_3000, Bpro_3718, Bpro_4535.
- Phenylpropanoate <=> cis-3-(Carboxy-ethyl)-3,5-cyclo-hexadiene-1,2-diol. Phenylpropanoate + Oxygen + NADH + H+ <=> cis-3-(Carboxy-ethyl)-3,5-cyclo-hexadiene-1,2-diol + NAD+ (R06782, EC 1.14.12.19). Catalysed by 3-phenylpropionate/trans-cinnamate dioxygenase ferredoxin reductase component: Bpro_5151, Bpro_5300; 3-phenylpropionate/trans-cinnamate dioxygenase ferredoxin component: Bpro_4275.
- 4-Chlorocatechol <=> 3-Chloro-cis,cis-muconate. 4-Chlorocatechol + Oxygen <=> 3-Chloro-cis,cis-muconate (R04258, EC 1.13.11.1). Catalysed by catechol 1,2-dioxygenase: Bpro_1824.
- cis-2-Chloro-4-carboxymethylenebut-2-en-1,4-olide <=> 2-Chloromaleylacetate. cis-2-Chloro-4-carboxymethylenebut-2-en-1,4-olide + H2O <=> 2-Chloromaleylacetate (R05511, EC 3.1.1.45). Catalysed by carboxymethylenebutenolidase: Bpro_0241, Bpro_1733, Bpro_2724.
- trans-4-Carboxymethylenebut-2-en-4-olide <=> 2-Maleylacetate. trans-4-Carboxymethylenebut-2-en-4-olide + H2O <=> 2-Maleylacetate (R06838, EC 3.1.1.45). Catalysed by carboxymethylenebutenolidase: Bpro_0241, Bpro_1733, Bpro_2724.
- D-Mannonate <=> 2-Dehydro-3-deoxy-D-gluconate. D-Mannonate <=> 2-Dehydro-3-deoxy-D-gluconate + H2O (R05606, EC 4.2.1.8). Catalysed by mannonate dehydratase: Bpro_3978.
- Ferulate <=> Feruloyl-CoA. Ferulate + CoA + ATP <=> Feruloyl-CoA + Products of ATP breakdown (R05744, EC 6.2.1.34). Catalysed by trans-feruloyl-CoA synthase: Bpro_3112.
- (4S,7R)-4-Isopropenyl-7-methyl-2-oxo-oxepanone <=> (3S)-6-Hydroxy-3-isopropenyl-heptanoate. (4S,7R)-4-Isopropenyl-7-methyl-2-oxo-oxepanone + H2O <=> (3S)-6-Hydroxy-3-isopropenyl-heptanoate (R06392, EC 3.1.1.83). Catalysed by epsilon-lactone hydrolase: Bpro_5566.
- 2,5-Dichloro-carboxymethylenebut-2-en-4-olide <=> 2,5-Dichloro-4-oxohex-2-enedioate. 2,5-Dichloro-carboxymethylenebut-2-en-4-olide + H2O <=> 2,5-Dichloro-4-oxohex-2-enedioate (R06835, EC 3.1.1.45). Catalysed by carboxymethylenebutenolidase: Bpro_0241, Bpro_1733, Bpro_2724.
- 2,5-Dichloro-4-oxohex-2-enedioate <=> 2-Chloro-3-oxoadipate. 2,5-Dichloro-4-oxohex-2-enedioate + 2 NADH + 2 H+ <=> 2-Chloro-3-oxoadipate + Hydrochloric acid + 2 NAD+ (R06848, EC 1.3.1.32). Catalysed by maleylacetate reductase: Bpro_2063.
- 4-Hydroxyphenacyl alcohol <=> 4-Hydroxybenzoate. 4-Hydroxyphenacyl alcohol + Oxygen <=> 4-Hydroxybenzoate + Formate (R01305, EC 1.13.11.41). Catalysed by 2,4'-dihydroxyacetophenone dioxygenase: Bpro_3343.
- 1-Methylnaphthalene <=> cis-1,2-Dihydroxy-1,2-dihydro-8-methylnaphthalene. 1-Methylnaphthalene + Oxygen + NADH + H+ <=> cis-1,2-Dihydroxy-1,2-dihydro-8-methylnaphthalene + NAD+ (R06909, EC 1.14.12.12). Catalysed by naphthalene 1,2-dioxygenase ferredoxin component: Bpro_0985; naphthalene 1,2-dioxygenase ferredoxin reductase component: Bpro_0980.
- 1-Hydroxymethylnaphthalene <=> 1-Naphthaldehyde. 1-Hydroxymethylnaphthalene + NAD+ <=> 1-Naphthaldehyde + NADH + H+ (R06917, EC 1.1.1.1). Catalysed by S-(hydroxymethyl)glutathione dehydrogenase / alcohol dehydrogenase: Bpro_3129; alcohol dehydrogenase, propanol-preferring: Bpro_1201, Bpro_5563.
- (2-Naphthyl)methanol <=> 2-Naphthaldehyde. (2-Naphthyl)methanol + NAD+ <=> 2-Naphthaldehyde + NADH + H+ (R06927, EC 1.1.1.1). Catalysed by S-(hydroxymethyl)glutathione dehydrogenase / alcohol dehydrogenase: Bpro_3129; alcohol dehydrogenase, propanol-preferring: Bpro_1201, Bpro_5563.
- (2-Naphthyl)methanol <=> cis-1,2-Dihydroxy-1,2-dihydro-7-hydroxymethylnaphthalene. (2-Naphthyl)methanol + Oxygen + NADH + H+ <=> cis-1,2-Dihydroxy-1,2-dihydro-7-hydroxymethylnaphthalene + NAD+ (R06930, EC 1.14.12.12). Catalysed by naphthalene 1,2-dioxygenase ferredoxin component: Bpro_0985; naphthalene 1,2-dioxygenase ferredoxin reductase component: Bpro_0980.
- 2-Methylnaphthalene <=> cis-1,2-Dihydroxy-1,2-dihydro-7-methylnaphthalene. 2-Methylnaphthalene + Oxygen + NADH + H+ <=> cis-1,2-Dihydroxy-1,2-dihydro-7-methylnaphthalene + NAD+ (R06937, EC 1.14.12.12). Catalysed by naphthalene 1,2-dioxygenase ferredoxin component: Bpro_0985; naphthalene 1,2-dioxygenase ferredoxin reductase component: Bpro_0980.
- 2-Phenylacetamide <=> Phenylacetic acid. 2-Phenylacetamide + H2O <=> Phenylacetic acid + Ammonia (R02540, EC 3.5.1.4). Catalysed by amidase: Bpro_0385, Bpro_0413, Bpro_0571, Bpro_1465, Bpro_3826.
- Phenylacetonitrile <=> Phenylacetic acid. Phenylacetonitrile + 2 H2O <=> Phenylacetic acid + Ammonia (R07855, EC 3.5.5.1). Catalysed by nitrilase: Bpro_3376.
- beta-1,2,3,4,5,6-Hexachlorocyclohexane <=> beta-2,3,4,5,6-Pentachlorocyclohexanol. beta-1,2,3,4,5,6-Hexachlorocyclohexane + H2O <=> beta-2,3,4,5,6-Pentachlorocyclohexanol + Hydrochloric acid (R07669, EC 3.8.1.5). Catalysed by haloalkane dehalogenase: Bpro_2447.
- beta-2,3,4,5,6-Pentachlorocyclohexanol <=> beta-2,3,5,6-Tetrachloro-1,4-cyclohexanediol. beta-2,3,4,5,6-Pentachlorocyclohexanol + H2O <=> beta-2,3,5,6-Tetrachloro-1,4-cyclohexanediol + Hydrochloric acid (R07670, EC 3.8.1.5). Catalysed by haloalkane dehalogenase: Bpro_2447.
- Anthracene <=> Anthracene-cis-1,2-dihydrodiol. Anthracene + Oxygen + NADH + H+ <=> Anthracene-cis-1,2-dihydrodiol + NAD+ (R07704, EC 1.14.12.12). Catalysed by naphthalene 1,2-dioxygenase ferredoxin component: Bpro_0985; naphthalene 1,2-dioxygenase ferredoxin reductase component: Bpro_0980.
- Nitrobenzene <=> Catechol. Nitrobenzene + Oxygen + NADH + H+ <=> Catechol + Nitrite + NAD+ (R07706, EC 1.14.12.23). Catalysed by naphthalene 1,2-dioxygenase ferredoxin component: Bpro_0985; naphthalene 1,2-dioxygenase ferredoxin reductase component: Bpro_0980.
- o-Nitrobenzoate <=> o-Hydroxylaminobenzoate. o-Nitrobenzoate + 2 NADPH + 2 H+ <=> o-Hydroxylaminobenzoate + 2 NADP+ + H2O (R07727, EC 1.7.1.-). Catalysed by 2-nitrobenzoate nitroreductase: Bpro_5124.
- o-Hydroxylaminobenzoate <=> 3-Hydroxyanthranilate (R07730, EC 5.4.99.-). Catalysed by 2-hydroxylaminobenzoate mutase: Bpro_5125.
- Benzonitrile <=> Benzoate. Benzonitrile + 2 H2O <=> Benzoate + Ammonia (R05591, EC 3.5.5.1). Catalysed by nitrilase: Bpro_3376.
- Benzamide <=> Benzoate. Benzamide + H2O <=> Benzoate + Ammonia (R05590, EC 3.5.1.4). Catalysed by amidase: Bpro_0385, Bpro_0413, Bpro_0571, Bpro_1465, Bpro_3826.
- Trinitrotoluene <=> 4-Hydroxylamino-2,6-dinitrotoluene. Trinitrotoluene + 2 NADPH + 2 H+ <=> 4-Hydroxylamino-2,6-dinitrotoluene + 2 NADP+ + H2O (R08014, EC 1.-.-.-). Catalysed by N-ethylmaleimide reductase: Bpro_0063, Bpro_2348, Bpro_5550.
- Trinitrotoluene <=> 4-Hydroxylamino-2,6-dinitrotoluene. Trinitrotoluene + 2 NADH + 2 H+ <=> 4-Hydroxylamino-2,6-dinitrotoluene + 2 NAD+ + H2O (R08017, EC 1.-.-.-). Catalysed by N-ethylmaleimide reductase: Bpro_0063, Bpro_2348, Bpro_5550.
- Trinitrotoluene <=> 2-Hydroxylamino-4,6-dinitrotoluene. Trinitrotoluene + 2 NADH + 2 H+ <=> 2-Hydroxylamino-4,6-dinitrotoluene + 2 NAD+ + H2O (R08042, EC 1.-.-.-). Catalysed by N-ethylmaleimide reductase: Bpro_0063, Bpro_2348, Bpro_5550.
- Links (R)-(+)-Citronellal and Citronellate. (R)-(+)-Citronellal + NAD+ + H2O <=> Citronellate + NADH + H+ (R08087, EC 1.2.1.-). Catalysed by citronellol/citronellal dehydrogenase: Bpro_5261; citronellol/citronellal dehydrogenase: Bpro_3931.
- Links (S)-(-)-Citronellal and Citronellate. (S)-(-)-Citronellal + NAD+ + H2O <=> Citronellate + NADH + H+ (R08096, EC 1.2.1.-). Catalysed by citronellol/citronellal dehydrogenase: Bpro_5261; citronellol/citronellal dehydrogenase: Bpro_3931.
- 3-Fluorocatechol <=> 2-Fluoro-cis,cis-muconate. 3-Fluorocatechol + Oxygen <=> 2-Fluoro-cis,cis-muconate (R08114, EC 1.13.11.1). Catalysed by catechol 1,2-dioxygenase: Bpro_1824.
- 5-Fluoromuconolactone <=> 2-Maleylacetate. 5-Fluoromuconolactone + H2O <=> 2-Maleylacetate + Hydrofluoric acid (R08120, EC 3.1.1.45). Catalysed by carboxymethylenebutenolidase: Bpro_0241, Bpro_1733, Bpro_2724.
- 4-Fluorocatechol <=> 3-Fluoro-cis,cis-muconate. 4-Fluorocatechol + Oxygen <=> 3-Fluoro-cis,cis-muconate (R08115, EC 1.13.11.1). Catalysed by catechol 1,2-dioxygenase: Bpro_1824.
- 3-Fluoro-cis,cis-muconate <=> 4-Fluoromuconolactone (R08116, EC 5.5.1.1). Catalysed by muconate cycloisomerase: Bpro_4404.
- 4-Fluoromuconolactone <=> 2-Maleylacetate. 4-Fluoromuconolactone + H2O <=> 2-Maleylacetate + Hydrofluoric acid (R08121, EC 3.1.1.45). Catalysed by carboxymethylenebutenolidase: Bpro_0241, Bpro_1733, Bpro_2724.
- L-Fucose <=> L-Fucono-1,5-lactone. L-Fucose + NAD+ <=> L-Fucono-1,5-lactone + NADH + H+ (R08926, EC 1.1.1.122). Catalysed by D-threo-aldose 1-dehydrogenase: Bpro_2212.
- L-Fucono-1,5-lactone <=> L-Fuconate. L-Fucono-1,5-lactone + H2O <=> L-Fuconate (R10689, EC 3.1.1.120). Catalysed by L-fucono-1,5-lactonase: Bpro_2213.
- L-Fuconate <=> 2-Dehydro-3-deoxy-L-fuconate. L-Fuconate <=> 2-Dehydro-3-deoxy-L-fuconate + H2O (R03688, EC 4.2.1.68). Catalysed by L-fuconate dehydratase: Bpro_3515.
- 2-Dehydro-3-deoxy-L-fuconate <=> 2,4-Diketo-3-deoxy-L-fuconate. 2-Dehydro-3-deoxy-L-fuconate + NAD+ <=> 2,4-Diketo-3-deoxy-L-fuconate + NADH + H+ (R10690, EC 1.1.1.434). Catalysed by 2-dehydro-3-deoxy-L-fuconate 4-dehydrogenase: Bpro_3961.
- Tetrachlorocatechol <=> Tetrachloro-cis,cis-muconate. Tetrachlorocatechol + Oxygen <=> Tetrachloro-cis,cis-muconate (R09134, EC 1.13.11.1). Catalysed by catechol 1,2-dioxygenase: Bpro_1824.
- 2,3,5-Trichlorodienelactone <=> 2,3,5-Trichloromaleylacetate. 2,3,5-Trichlorodienelactone + H2O <=> 2,3,5-Trichloromaleylacetate (R09136, EC 3.1.1.45). Catalysed by carboxymethylenebutenolidase: Bpro_0241, Bpro_1733, Bpro_2724.
- 2,3,5-Trichloromaleylacetate <=> 2,4-Dichloro-3-oxoadipate. 2,3,5-Trichloromaleylacetate + 2 NADH + 2 H+ <=> 2,4-Dichloro-3-oxoadipate + 2 NAD+ + Hydrochloric acid (R09137, EC 1.3.1.32). Catalysed by maleylacetate reductase: Bpro_2063.
- 2,3,5-Trichloromaleylacetate <=> 2,4-Dichloro-3-oxoadipate. 2,3,5-Trichloromaleylacetate + 2 NADPH + 2 H+ <=> 2,4-Dichloro-3-oxoadipate + 2 NADP+ + Hydrochloric acid (R09138, EC 1.3.1.32). Catalysed by maleylacetate reductase: Bpro_2063.
- Benzo[a]pyrene <=> Benzo[a]pyrene-cis-9,10-dihydrodiol. Benzo[a]pyrene + Oxygen + NADH + H+ <=> Benzo[a]pyrene-cis-9,10-dihydrodiol + NAD+ (R09159, EC 1.14.12.12). Catalysed by naphthalene 1,2-dioxygenase ferredoxin component: Bpro_0985; naphthalene 1,2-dioxygenase ferredoxin reductase component: Bpro_0980.
- 3-Chloro-2-methyldienelactone <=> 3-Chloro-2-methylmaleylacetate. 3-Chloro-2-methyldienelactone + H2O <=> 3-Chloro-2-methylmaleylacetate (R09220, EC 3.1.1.45). Catalysed by carboxymethylenebutenolidase: Bpro_0241, Bpro_1733, Bpro_2724.
- 2-Chloro-5-methyl-cis-dienelactone <=> 2-Chloro-5-methylmaleylacetate. 2-Chloro-5-methyl-cis-dienelactone + H2O <=> 2-Chloro-5-methylmaleylacetate (R09222, EC 3.1.1.45). Catalysed by carboxymethylenebutenolidase: Bpro_0241, Bpro_1733, Bpro_2724.
- 2-Chloro-5-methylmaleylacetate <=> 5-Methylmaleylacetate. 2-Chloro-5-methylmaleylacetate + NADH + H+ <=> 5-Methylmaleylacetate + NAD+ + Hydrochloric acid (R09223, EC 1.3.1.32). Catalysed by maleylacetate reductase: Bpro_2063.
- 5-Methylmaleylacetate <=> 2-Methyl-3-oxoadipate. 5-Methylmaleylacetate + NADH + H+ <=> 2-Methyl-3-oxoadipate + NAD+ (R09224, EC 1.3.1.32). Catalysed by maleylacetate reductase: Bpro_2063.
- 2,4-Dinitrotoluene <=> 4-Methyl-5-nitrocatechol. 2,4-Dinitrotoluene + NADH + Oxygen + H+ <=> 4-Methyl-5-nitrocatechol + NAD+ + Nitrite (R09233, EC 1.14.12.24). Catalysed by naphthalene 1,2-dioxygenase ferredoxin component: Bpro_0985; naphthalene 1,2-dioxygenase ferredoxin reductase component: Bpro_0980.
- 3,4-Didehydroadipyl-CoA semialdehyde <=> 3,4-Didehydroadipyl-CoA. 3,4-Didehydroadipyl-CoA semialdehyde + NADP+ + H2O <=> 3,4-Didehydroadipyl-CoA + NADPH + H+ (R09554, EC 1.2.1.77). Catalysed by 3,4-dehydroadipyl-CoA semialdehyde dehydrogenase: Bpro_1625.
- Links beta-Citronellol and (R)-(+)-Citronellal. beta-Citronellol + NAD+ <=> (R)-(+)-Citronellal + NADH + H+ (R10125, EC 1.1.1.-). Catalysed by citronellol/citronellal dehydrogenase: Bpro_5261; citronellol/citronellal dehydrogenase: Bpro_3931.
- Links (-)-Citronellol and (S)-(-)-Citronellal. (-)-Citronellol + NAD+ <=> (S)-(-)-Citronellal + NADH + H+ (R10126, EC 1.1.1.-). Catalysed by citronellol/citronellal dehydrogenase: Bpro_5261; citronellol/citronellal dehydrogenase: Bpro_3931.
- 2,6-Dihydroxybenzoate <=> Resorcinol. 2,6-Dihydroxybenzoate <=> Resorcinol + CO2 (R11353, EC 4.1.1.103). Catalysed by gamma-resorcylate decarboxylase: Bpro_2061.
- Resorcinol <=> Benzene-1,2,4-triol. Resorcinol + FADH2 + Oxygen <=> Benzene-1,2,4-triol + FAD + H2O (R11348, EC 1.14.14.27). Catalysed by resorcinol 4-hydroxylase (FADH2): Bpro_2060; resorcinol 4-hydroxylase (FADH2) reductase component: Bpro_2059.
- 3,24-Dioxocholest-4-en-26-oyl-CoA <=> 3-Oxochol-4-en-24-oyl-CoA. 3,24-Dioxocholest-4-en-26-oyl-CoA + CoA <=> 3-Oxochol-4-en-24-oyl-CoA + Propanoyl-CoA (R13467, EC 2.3.1.16). Catalysed by acetyl-CoA acyltransferase: Bpro_2572, Bpro_3953.
- 3,22-Dioxochol-4-en-24-oyl-CoA <=> 3-Oxopregnene-20-carboxyl-CoA. 3,22-Dioxochol-4-en-24-oyl-CoA + CoA <=> 3-Oxopregnene-20-carboxyl-CoA + Acetyl-CoA (R13471, EC 2.3.1.16). Catalysed by acetyl-CoA acyltransferase: Bpro_2572, Bpro_3953.
- (2E)-3-[(3aS,4S,5R,7aS)-5-Hydroxy-7a-methyl-1-oxooctahydro-1H-inden-4-yl]prop-2-enoyl-CoA <=> 3-[(3aS,4S,5R,7aS)-5-Hydroxy-7a-methyl-1-oxooctahydro-1H-inden-4-yl]-3-hydroxypropanoyl-CoA. (2E)-3-[(3aS,4S,5R,7aS)-5-Hydroxy-7a-methyl-1-oxooctahydro-1H-inden-4-yl]prop-2-enoyl-CoA + H2O <=> 3-[(3aS,4S,5R,7aS)-5-Hydroxy-7a-methyl-1-oxooctahydro-1H-inden-4-yl]-3-hydroxypropanoyl-CoA (R13477, EC 4.2.1.-). Catalysed by enoyl-CoA hydratase: Bpro_1240.
- 3-[(3aS,4S,5R,7aS)-5-Hydroxy-7a-methyl-1-oxooctahydro-1H-inden-4-yl]-3-oxopropanoyl-CoA <=> (3aS,4S,5R,7aS)-5-Hydroxy-7a-methyl-1-oxooctahydro-1H-indene-4-carboxyl-CoA + Acetyl-CoA. 3-[(3aS,4S,5R,7aS)-5-Hydroxy-7a-methyl-1-oxooctahydro-1H-inden-4-yl]-3-oxopropanoyl-CoA + CoA <=> (3aS,4S,5R,7aS)-5-Hydroxy-7a-methyl-1-oxooctahydro-1H-indene-4-carboxyl-CoA + Acetyl-CoA (R13479, EC 2.3.1.16). Catalysed by acetyl-CoA acyltransferase: Bpro_2572, Bpro_3953.
- 9-Carboxy-6-methyl-3,7-dioxononanoyl-CoA <=> 7-Carboxy-4-methyl-5-oxoheptanoyl-CoA. 9-Carboxy-6-methyl-3,7-dioxononanoyl-CoA + CoA <=> 7-Carboxy-4-methyl-5-oxoheptanoyl-CoA + Acetyl-CoA (R13483, EC 2.3.1.16). Catalysed by acetyl-CoA acyltransferase: Bpro_2572, Bpro_3953.
- 4-Nitrobenzoate <=> 4-Hydroxylaminobenzoate. 4-Nitrobenzoate + 2 NADPH + 2 H+ <=> 4-Hydroxylaminobenzoate + 2 NADP+ + H2O (R13557, EC 1.7.1.-). Catalysed by 4-nitrobenzoate reductase: Bpro_0682.

## Other genes on the map
- Bpro_2993: alpha-methylacyl-CoA racemase [K01796; EC 5.1.99.4]
- Bpro_2211: RbsD or FucU transport [K02431; EC 5.1.3.29]
- Bpro_3206: RbsD or FucU transport [K02431; EC 5.1.3.29]
- Bpro_2131: ferredoxin [K04755]
- Bpro_2183: Ferredoxin, 2Fe-2S type [K04755]
- Bpro_5152: ferredoxin [K04755]
- Bpro_5299: ferredoxin [K04755]

## Modules complete in this genome
- Pentose phosphate pathway, non-oxidative phase, fructose-6P => ribose-5P (M00007)
- Entner-Doudoroff pathway, glucose-6P => glyceraldehyde-3P + pyruvate (M00008)
- Assimilatory nitrate reduction, nitrate => ammonia (M00531)
- Sulfur oxidation, SOX system, thiosulfate => sulfate (M00595)
- CAM (Crassulacean acid metabolism), dark (M00168)
- Phthalate degradation, phthalate => protocatechuate (M00623)
- Salicylate degradation, salicylate => gentisate (M00638)
- Sulfide oxidation, sulfide => sulfur (M00985)
